One subsystem of 2702.435 (emmamglass/bacterialvaginosis_interactions), a genome-scale metabolic model of Gardnerella vaginalis: 7 reactions and 6 genes.
The model file names no subsystems; reactions are grouped by the subsystem or pathway that their identifiers have in BiGG, VMH, KEGG or MetaCyc, so a group may be only a fragment of its pathway.
Identifiers like gvh:HMPREF9231_1244 are KEGG genes, often of other species, which seem to stand in for this genome's matching genes.

- Glycerol-3-phosphate + NAD <=> NADH + H+ + Glycerone-phosphate in the cytosol. 1.1.1.8-RXN (EC 1.1.1.94), encoded by gvh:HMPREF9231_1244.
- NADP + Glycerol-3-phosphate <=> NADPH + H+ + Glycerone-phosphate in the cytosol. Glycerol-3-Phosphate Dehydrogenase (Nad(P)+)-(Nadp) (EC 1.1.1.94), encoded by gvh:HMPREF9231_1244.
- ps_BS + H+ <=> Phosphatidylethanolamine + CO2 in the cytosol. Phsophatidyl-L-serine carboxy-lyase (EC 4.1.1.65), encoded by tts:Ththe16_1193.
- CTP + 1,2-diacyl-sn-glycerol 3-phosphate <=> PPi + CDP-diacylglycerol in the cytosol. CTP:phosphatidate cytidyltransferase (EC 2.7.7.41), encoded by gvg:HMPREF0421_20811.
- CDP-diacylglycerol + Glycerol-3-phosphate <=> CMP + Phosphatidylglycerophosphate + H+ in the cytosol. CDPdiacylglycerol:sn-glycerol-3-phosphate 3-phosphatidyltransferase (EC 2.7.8.5), encoded by gvg:HMPREF0421_20860 or gvg:HMPREF0421_20870.
- Phosphatidylglycerol + CDP-diacylglycerol <=> Cardiolipin + CMP + H+ in the cytosol. Cdp-Diacylglycerol:Phosphatidylglycerol 3-Phosphatidyltransferase (EC 2.7.8.-), encoded by gvg:HMPREF0421_20814.
- CTP + Glycerol-3-phosphate <=> PPi + CDPglycerol in the cytosol. CTP:sn-glycerol-3-phosphate cytidylyltransferase (EC 2.7.7.39), no gene assigned.

Subsystem: Glycerophospholipid metabolism